Cardiolipin Biosynthesis CL(20:3(11Z,14Z,17Z)/22:5(4Z,7Z,10Z,13Z,16Z)/14:0/18:4(6Z,9Z,12Z,15Z)) (SMP0253721)

Organism: Homo sapiens
Category: Metabolite Pathway / Metabolic

Description
Cardiolipin (CL) is an important component of the inner mitochondrial membrane where it constitutes about 20% of the total lipid composition. It is essential for the optimal function of numerous enzymes that are involved in mitochondrial energy metabolism (Wikipedia). Cardiolipin biosynthesis occurs mainly in the mitochondria, but there also exists an alternative synthesis route for CDP-diacylglycerol that takes place in the endoplasmic reticulum. This second route may supplement this pathway. All membrane-localized enzymes are coloured dark green in the image. First, dihydroxyacetone phosphate (or glycerone phosphate) from glycolysis is used by the cytosolic enzyme glycerol-3-phosphate dehydrogenase [NAD(+)] to synthesize sn-glycerol 3-phosphate. Second, the mitochondrial outer membrane enzyme glycerol-3-phosphate acyltransferase esterifies an acyl-group to the sn-1 position of sn-glycerol 3-phosphate to form 1-acyl-sn-glycerol 3-phosphate (lysophosphatidic acid or LPA). Third, the enzyme 1-acyl-sn-glycerol-3-phosphate acyltransferase converts LPA into phosphatidic acid (PA or 1,2-diacyl-sn-glycerol 3-phosphate) by esterifying an acyl-group to the sn-2 position of the glycerol backbone. PA is then transferred to the inner mitochondrial membrane to continue cardiolipin synthesis. Fourth, magnesium-dependent phosphatidate cytidylyltransferase catalyzes the conversion of PA into CDP-diacylglycerol. Fifth, CDP-diacylglycerol--glycerol-3-phosphate 3-phosphatidyltransferase synthesizes phosphatidylglycerophosphate (PGP). Sixth, phosphatidylglycerophosphatase and protein-tyrosine phosphatase dephosphorylates PGP to form phosphatidylglycerol (PG). Last, cardiolipin synthase catalyzes the synthesis of cardiolipin by transferring a phosphatidyl group from a second CDP-diacylglycerol to PG. It requires a divalent metal cation cofactor.

Reactions among these elements
1. Dihydroxyacetone phosphate + NADH => Glycerol 3-phosphate + NAD; enzyme: Glycerol-3-phosphate dehydrogenase [NAD(+)], cytoplasmic (GPD1)

Proteins
Glycerol-3-phosphate dehydrogenase [NAD(+)], cytoplasmic (GPD1, P21695); 1-Acyl-sn-glycerol-3-phosphate acyltransferase epsilon (AGPAT5, Q9NUQ2); Phosphatidate cytidylyltransferase 2 (CDS2, O95674); CDP-diacylglycerol--glycerol-3-phosphate 3-phosphatidyltransferase, mitochondrial (PGS1, Q32NB8); Phosphatidylglycerophosphatase and protein-tyrosine phosphatase 1 (PTPMT1, Q8WUK0); Cardiolipin synthase (CRLS1, Q9UJA2); Glycerol-3-phosphate acyltransferase

Genes in the diagram
GPAM

Metabolites
Coenzyme A; Cytidine monophosphate; Cytidine triphosphate; Dihydroxyacetone phosphate; Eicosatrienoyl-CoA; Glycerol 3-phosphate; Hydrogen Ion; NAD; NADH; Osbondoyl-CoA; PG(16:0/16:0); Phosphate; Pyrophosphate; Water

References
PMID 16678169, PMID 21173190, PMID 22409430, PMID 16460752, PMID 24549054, PMID 7772607, PMID 14702039, PMID 17974005